AGORA2 Escherichia coli APEC O1: Methionine and cysteine metabolism
Organism: Escherichia coli APEC O1
32 reactions and 42 genes.

reaction | equation | compartment | EC | gene rule | PMID
HSST: homoserine O-succinyltransferase | L-homoserine + Succinyl-CoA → Coenzyme A + O-Succinyl-L-homoserine | cytosol | 2.3.1.46 | 405955.13.4480.peg | -
SHSL1r: O-succinylhomoserine lyase reversible | L-cysteine + O-Succinyl-L-homoserine ⇌ L-cystathionine + proton + Succinate | cytosol | 4.2.99.9 | APECO1_RS22460 or WP_000197200.1 | -
CYSTL: cystathionine b-lyase | L-cystathionine + Water → L-homocysteine + Ammonium + Pyruvate | cytosol | 4.4.1.8 | 405955.13.3421_18.peg | -
AHC: Adenosylhomocysteinase | S-Adenosyl-L-homocysteine + Water ⇌ Adenosine + L-homocysteine | cytosol | 3.3.1.1 | APECO1_RS21870 | -
CYSTS: Cystathionine Beta-Synthase | L-homocysteine + L-serine → L-cystathionine + Water | cytosol | 4.2.1.22 | 405955.13.2668_5.peg or 405955.13.2674_7.peg | -
METS: Methionine Synthase | 5-Methyltetrahydrofolate + L-homocysteine → proton + L-methionine + 5,6,7,8-Tetrahydrofolate | cytosol | 2.1.1.13 | 405955.13.4486.peg | -
METAT: Methionine Adenosyltransferase | ATP + Water + L-methionine → S-Adenosyl-L-methionine + hydrogenphosphate + Diphosphate | cytosol | 2.5.1.6 | APECO1_RS23795 or APECO1_RS16675 | -
5MTHCYST: Methyltransferase | 5 Methyltetrahydropteroyltri L glutamate + S-Adenosyl-L-homocysteine + proton ⇌ S-Adenosyl-L-methionine + Tetrahydropteroyltri L glutamate | cytosol | 2.1.1.- | APECO1_RS21790 or WP_000152593.1 | -
AMETCMT: S-adenosyl-L-methionine:(S)-coclaurine-N-methyltransferase | S-Adenosyl-L-methionine + (S)-Coclaurine ⇌ S-Adenosyl-L-homocysteine + proton + (S)-N-Methylcoclaurine | cytosol | - | WP_001286589.1 or APECO1_RS08335 | -
AHCYSNS_r: S-adenosylhomocysteine nucleosidase reversible | S-Adenosyl-L-homocysteine + Water ⇌ Adenine + S-Ribosyl-L-homocysteine | cytosol | 3.2.2.9 | APECO1_RS00855 and APECO1_RS00855 | -
RHCCE: S-ribosylhomocysteine cleavage enzyme | S-Ribosyl-L-homocysteine → 4,5-dihydroxy-2,3-pentanedione + L-homocysteine | cytosol | 4.4.1.21 | WP_001130211.1 or APECO1_RS15300 | -
MTHPTGHM: 5 methyltetrahydropteroyltriglutamate homocysteine S methyltransferase | 5 Methyltetrahydropteroyltri L glutamate + L-homocysteine → L-methionine + Tetrahydropteroyltri L glutamate | cytosol | 2.1.1.14 | 405955.13.4278_18.peg | -
METGL: methionine g lyase | Water + L-methionine → 2-Oxobutanoate + Methanethiol + Ammonium | cytosol | 4.4.1.11 | APECO1_RS10250 | -
SHSL4r: O-succinylhomoserine lyase (elimination), reversible | Water + O-Succinyl-L-homoserine ⇌ 2-Oxobutanoate + proton + Ammonium + Succinate | cytosol | 4.2.99.9 | APECO1_RS22460 or WP_000197200.1 | -
METML: L-methionine methanethiol-lyase | L-methionine ⇌ 2-Aminobut-2-enoate + Methanethiol | cytosol | - | APECO1_RS10250 | -
METSOXR1r: L-methionine-S-oxide reductase, reversible | L-Methionine Sulfoxide + Reduced thioredoxin ⇌ Water + L-methionine + Oxidized thioredoxin | cytosol | 1.8.4.13, 1.8.4.14 | APECO1_RS24535 | -
CYSS3r: cysteine synthase (Thiosulfate) | O-Acetyl-L-serine + Reduced thioredoxin + thiosulfate(2-) ⇌ Acetate + L-cysteine + proton + Sulfite + Oxidized thioredoxin | cytosol | 2.5.1.47 | APECO1_RS13595 | -
CYSDS: Cysteine Desulfhydrase | L-cysteine + Water → Hydrogen sulfide + Ammonium + Pyruvate | cytosol | 4.4.1.1 | APECO1_RS17465 or WP_000763935.1 | -
CYSS: cysteine synthase | O-Acetyl-L-serine + Hydrogen sulfide → Acetate + L-cysteine + proton | cytosol | 2.5.1.47 | 405955.13.2668_5.peg or 405955.13.2674_7.peg | -
CYSR: Cysteine racemase | L-cysteine ⇌ D-Cysteine | cytosol | - | - | -
DCYSDS: D-cysteine desulfhydrase | D-Cysteine + Water ⇌ Hydrogen sulfide + Ammonium + Pyruvate | cytosol | - | - | -
SLBSL: 3-sulfolactate bisulfite-lyase | 3-Sulfolactate ⇌ proton + Pyruvate + Sulfite | cytosol | - | APECO1_RS08860 or WP_001237802.1 | -
HMR_6515: 3-Mercaptopyruvate:Cyanide Sulfurtransferase | 3-mercaptopyruvate + Sulfite → Pyruvate + thiosulfate(2-) | cytosol | 2.8.1.2 | WP_000951218.1 or APECO1_RS03750 | -
CYSTA: Cysteine Transaminase | 2-Oxoglutarate + L-cysteine ⇌ L-glutamate + 3-mercaptopyruvate | cytosol | 2.6.1.1, 2.6.1.3 | WP_000612051.1 | -
UNK3: 2-keto-4-methylthiobutyrate transamination | 2-keto-4-methylthiobutyrate + L-glutamate → 2-Oxoglutarate + L-methionine | cytosol | 2.6.1.5, 2.6.1.57 | APECO1_RS02925 | -
MCLOR: 3-Mercaptolactate:NAD+ Oxidoreductase | 3-Mercaptolactate + Nicotinamide adenine dinucleotide ⇌ proton + 3-mercaptopyruvate + Nicotinamide adenine dinucleotide - reduced | cytosol | 1.1.1.27 | APECO1_RS20635 | -
MCPST: 3-Mercaptopyruvate Sulfurtransferase | hydrogen cyanide + 3-mercaptopyruvate → proton + Pyruvate + thiocyanate | cytosol | 2.8.1.2 | APECO1_RS03750 or WP_000951218.1 | -
METB1: O-Acetyl-L-homoserine succinate-lyase (adding cysteine) | O-Acetyl-L-homoserine + L-cysteine → Acetate + L-cystathionine + proton | cytosol | 2.5.1.48 | 405955.13.4407.peg | -
AMTH3A3CPT: S-adenosyl-L-methionine:S-adenosyl-L-methionine 3-amino-3-carboxypropyltransferase | 3 S-Adenosyl-L-methionine ⇌ 3 5-Methylthioadenosine + 4 proton + Nicotianamine | cytosol | - | APECO1_RS13595 | -
RE3009C | Phosphoadenosine phosphosulfate + Reduced thioredoxin → 2 proton + adenosine 3,5-bismonophosphate(4-) + Sulfite + Oxidized thioredoxin | cytosol | - | (unknown gene and APECO1_RS15670) or (WP_000213028.1 or WP_000534662.1 or WP_000526507.1) | -
SERATi: Serine acetyltransferase (EC 2.3.1.30) | Acetyl-CoA + L-serine → O-Acetyl-L-serine + Coenzyme A | cytosol | 2.3.1.30 | 405955.13.351_4.peg or 405955.13.4057_1.peg | -
r0060: L-Serine Ammonia-Lyase Ec:4.3.1.17 | L-serine → Ammonium + Pyruvate | cytosol | 4.3.1.17 | WP_000624295.1 or WP_000622122.1 or ((APECO1_RS18045 or APECO1_RS09700 or APECO1_RS15865) and (APECO1_RS15865 or APECO1_RS09700 or APECO1_RS18045)) | -

Genes: APECO1_RS21790, WP_000152593.1, APECO1_RS21870, APECO1_RS00855, WP_001286589.1, APECO1_RS08335, APECO1_RS13595, APECO1_RS17465, WP_000763935.1, 405955.13.2668_5.peg, 405955.13.2674_7.peg, WP_000612051.1, 405955.13.3421_18.peg, WP_000951218.1, APECO1_RS03750, 405955.13.4480.peg, APECO1_RS20635, APECO1_RS23795, APECO1_RS16675, 405955.13.4407.peg, APECO1_RS10250, 405955.13.4486.peg, APECO1_RS24535, 405955.13.4278_18.peg, APECO1_RS15670, WP_000213028.1, WP_000534662.1, WP_000526507.1, WP_001130211.1, APECO1_RS15300, 405955.13.351_4.peg, 405955.13.4057_1.peg, APECO1_RS22460, WP_000197200.1, APECO1_RS08860, WP_001237802.1, APECO1_RS02925, WP_000624295.1, WP_000622122.1, APECO1_RS18045, APECO1_RS09700, APECO1_RS15865